1437007.3 (emmamglass/PATHGENN): Chloroalkane and chloroalkene degradation
Organism: Streptococcus pyogenes STAB902
7 reactions and 5 genes.
The model file names no subsystems; reactions are grouped by the subsystem or pathway that their identifiers have in BiGG, VMH, KEGG or MetaCyc, so a group may be only a fragment of its pathway.
Gene identifiers with a prefix, such as sult:FA592_00015, appear to be sequence matches in KEGG and can belong to other species.

- PCE + H+ <=> TCE + Cl- in the cytosol. rxn03790 (EC 1.97.1.8), encoded by sult:FA592_00015.
- TCE + H+ <=> cis-1,2-Dichloroethene + Cl- in the cytosol. rxn03792 (EC 1.97.1.8), encoded by sult:FA592_00015.
- H+ + TCE <=> trans-1,2-Dichloroethene + Cl- in the cytosol. rxn03791 (EC 1.97.1.8), encoded by sult:FA592_00015.
- cis-1,3-Dichloropropene + H2O <=> H+ + Cl- + cis-3-Chloro-2-propene-1-ol in the cytosol. cis-1,3-Dichloropropene chlorohydrolase (EC 3.8.1.5), encoded by dia:Dtpsy_1592.
- Dutch liquid + H2O <=> 2-Chloroethanol + H+ + Cl- in the cytosol. 1,2-Dichloroethane halidohydrolase (EC 3.8.1.5), encoded by dia:Dtpsy_1592.
- trans-1,3-Dichloropropene + H2O <=> trans-3-Chloro-2-propene-1-ol + H+ + Cl- in the cytosol. trans-1,3-Dichloropropene chlorohydrolase (EC 3.8.1.5), encoded by dia:Dtpsy_1592.
- cis-3-Chloro-2-propene-1-ol + NAD <=> cis-3-Chloroallyl aldehyde + NADH + H+ in the cytosol. cis-3-Chloro-2-propene-1-ol:NAD+ oxidoreductase (EC 1.1.1.1), encoded by std:SPPN_10495 or spg:SpyM3_0037 or spg:SpyM3_0036.

Genes: std:SPPN_10495, spg:SpyM3_0037, spg:SpyM3_0036, sult:FA592_00015, dia:Dtpsy_1592